bin_003 (David-Lee86/min-com-choc): sucrose degradation IV (sucrose phosphorylase)
Organism: an organism or community that the file does not name
4 reactions and 7 genes.

reaction | equation | compartment | EC | gene rule | PMID
PGLUCISOM-RXN: beta-D-Glucose 6-phosphate ketol-isomerase | α-D-glucose 6-phosphate <=> β-D-fructofuranose 6-phosphate | cytosol | - | (bin_003_contig5_388061_389359_+) or (bin_003_contig5_387642_388061_+) | -
SUCROSE-PHOSPHORYLASE-RXN: disaccharide glucosyltransferase | sucrose + phosphate => β-D-fructofuranose + α-D-glucopyranose 1-phosphate | cytosol | - | bin_003_contig11_146989_148677_- | -
FRUCTOKINASE-RXN: ATP:D-fructose 6-phosphotransferase | β-D-fructofuranose + ATP => H+ + β-D-fructofuranose 6-phosphate + ADP | cytosol | - | (bin_003_contig10_280873_282174_-) or (bin_003_contig10_381772_382683_-) | -
PHOSPHOGLUCMUT-RXN: alpha-D-Glucose 1-phosphate 1,6-phosphomutase | α-D-glucopyranose 1-phosphate <=> D-glucopyranose 6-phosphate | cytosol | - | (bin_003_contig5_118168_119502_-) or (bin_003_contig10_156413_158053_-) | -